One subsystem of Lactobacillus delbrueckii subsp. delbrueckii DSM 20074 = JCM 1012 (Tjmoutinho/Lactobacillus), a genome-scale metabolic model of Lactobacillus delbrueckii subsp. delbrueckii DSM 20074 = JCM 1012: 9 reactions and 9 genes.
The model file names no subsystems; reactions are grouped by the subsystem or pathway that their identifiers have in BiGG, VMH, KEGG or MetaCyc, so a group may be only a fragment of its pathway.

reaction | equation | compartment | EC | gene rule | PMID
Methylthioadenosine methylthioribohydrolase | H2O + 5-Methylthioadenosine ⇌ Adenine + 5-Methylthio-D-ribose | cytosol | 3.2.2.16, 3.2.2.9 | 1423823_._4_._peg_._262 and 1423823_._4_._peg_._262 | -
S-Adenosyl-L-homocysteine homocysteinylribohydrolase | H2O + S-Adenosyl-homocysteine ⇌ Adenine + S-Ribosylhomocysteine | cytosol | 3.2.2.9 | 1423823_._4_._peg_._262 and 1423823_._4_._peg_._262 | -
L-Cysteine hydrogen-sulfide-lyase (deaminating; pyruvate-forming) | H2O + L-Cysteine → NH3 + Pyruvate + H+ + H2S | cytosol | 4.1.99.1, 4.4.1.1, 4.4.1.28 | 1423823_._4_._peg_._873 | -
3-Mercaptolactate:NAD+ oxidoreductase | NAD + 3-Mercaptolactate ⇌ NADH + H+ + Mercaptopyruvate | cytosol | 1.1.1.27 | 1423823_._4_._peg_._1646 or 1423823_._4_._peg_._1671 | -
O-Acetyl-L-homoserine succinate-lyase (adding cysteine) | L-Cysteine + O-Acetyl-L-homoserine ⇌ Acetate + H+ + Cystathionine | cytosol | 2.5.1.48 | 1423823_._4_._peg_._872 | -
Succinyl-CoA:L-homoserine O-succinyltransferase | Succinyl-CoA + L-Homoserine → CoA + O-Succinyl-L-homoserine | cytosol | 2.3.1.46 | 1423823_._4_._peg_._627 or 1423823_._4_._peg_._628 | -
O-Succinyl-L-homoserine succinate-lyase (deaminating; 2-oxobutanoate-forming) | H2O + O-Succinyl-L-homoserine → NH3 + Succinate + H+ + 2-Oxobutyrate | cytosol | 2.5.1.48, 4.3.1.- | 1423823_._4_._peg_._872 | -
S-Adenosyl-L-methionine:L-homocysteine S-methyltransferase | S-Adenosyl-L-methionine + Homocysteine → S-Adenosyl-homocysteine + L-Methionine + H+ | cytosol | 2.1.1.10 | 1423823_._4_._peg_._1842 | -
ATP:L-methionine S-adenosyltransferase | H2O + ATP + L-Methionine → Phosphate + PPi + S-Adenosyl-L-methionine + H+ | cytosol | 2.5.1.6 | 1423823_._4_._peg_._1008 | -

Subsystem: Cysteine and methionine metabolism